One subsystem of Generated by homology with MetaCyc database (JunGeng/Microbiota-D3), a genome-scale metabolic model of Roseburia inulinivorans DSM 16841: 5 reactions and 6 genes.

reaction | equation | compartment | EC | gene rule | PMID
dihydroorotase;dihydrooratase | (S)-dihydroorotate + H2O ⇌ N-carbamoyl-L-aspartate + H+ | system | 3.5.2.3 | LK408_RS12200 [WP_044927607.1] or pyrB [WP_044928435.1] | -
aspartate carbamoyltransferase;aspartate transcarbamylase | carbamoyl phosphate + L-aspartate ⇌ N-carbamoyl-L-aspartate + H+ + phosphate | system | 2.1.3.2 | pyrB [WP_044928435.1] | -
carbamoyl phosphate synthase;carbamoyl-phosphate synthetase;carbamoyl phosphate synthetase;glutamine-dependent carbamoyl-phosphate synthase;carbamoyl-phosphate synthase (glutamine-hydrolysing) | 2 ATP + L-glutamine + hydrogencarbonate + H2O → 2 ADP + carbamoyl phosphate + L-glutamate + 2 H+ + phosphate | system | 6.3.5.5 | carB [WP_007884946.1] or LK408_RS10410 [WP_044927419.1] or pyrB [WP_044928435.1] | -
orotidine-5'-phosphate decarboxylase;orotidine 5'-phosphate decarboxylase | orotidine 5'-phosphate + H+ → CO2 + UMP | system | 4.1.1.23 | pyrF [WP_007885882.1] | -
orotate phosphoribosyltransferase | orotidine 5'-phosphate + diphosphate ⇌ orotate + 5-phospho-alpha-D-ribose 1-diphosphate | system | 2.4.2.10 | pyrE [WP_007886278.1] | -

Genes: LK408_RS12200, pyrB, carB, LK408_RS10410, pyrF, pyrE

Subsystem: UMP biosynthesis I